Cardiolipin Biosynthesis CL(i-12:0/i-21:0/i-24:0/a-21:0) (SMP0054280, PW055188)

Organism: Homo sapiens
Category: Disease

Description
Cardiolipin (CL) is an important component of the inner mitochondrial membrane where it constitutes about 20% of the total lipid composition. It is essential for the optimal function of numerous enzymes that are involved in mitochondrial energy metabolism. (Wikipedia) Cardiolipin biosynthesis occurs mainly in the mitochondria, but there also exists an alternative synthesis route for CDP-diacylglycerol that takes place in the endoplasmic reticulum. This second route may supplement this pathway. All membrane-localized enzymes are coloured dark green in the image. First, dihydroxyacetone phosphate (or glycerone phosphate) from glycolysis is used by the cytosolic enzyme glycerol-3-phosphate dehydrogenase [NAD(+)] to synthesize sn-glycerol 3-phosphate. Second, the mitochondrial outer membrane enzyme glycerol-3-phosphate acyltransferase esterifies an acyl-group to the sn-1 position of sn-glycerol 3-phosphate to form 1-acyl-sn-glycerol 3-phosphate (lysophosphatidic acid or LPA). Third, the enzyme 1-acyl-sn-glycerol-3-phosphate acyltransferase converts LPA into phosphatidic acid (PA or 1,2-diacyl-sn-glycerol 3-phosphate) by esterifying an acyl-group to the sn-2 position of the glycerol backbone. PA is then transferred to the inner mitochondrial membrane to continue cardiolipin synthesis. Fourth, magnesium-dependent phosphatidate cytidylyltransferase catalyzes the conversion of PA into CDP-diacylglycerol. Fifth, CDP-diacylglycerol--glycerol-3-phosphate 3-phosphatidyltransferase synthesizes phosphatidylglycerophosphate (PGP). Sixth, phosphatidylglycerophosphatase and protein-tyrosine phosphatase dephosphorylates PGP to form phosphatidylglycerol (PG). Last, cardiolipin synthase catalyzes the synthesis of cardiolipin by transferring a phosphatidyl group from a second CDP-diacylglycerol to PG. It requires a divalent metal cation cofactor. Newly synthesized cardiolipins undergo remodeling, a process carried out by the enzyme tafazzin. A mutated tafazzin gene disrupts this post-synthetic remodeling and causes Barth syndrome (BTHS), an X-linked human disease (PMID: 16973164). BTHS patients seem to lack acyl specificity and consequently, many potential cardiolipin species can exist (PMID: 16226238).

Proteins
Phosphatidate cytidylyltransferase 2 (CDS2, O95674); Cardiolipin synthase (CRLS1, Q9UJA2); CDP-diacylglycerol--glycerol-3-phosphate 3-phosphatidyltransferase, mitochondrial (PGS1, Q32NB8); Glycerol-3-phosphate acyltransferase 1, mitochondrial (GPAM, Q9HCL2); Glycerol-3-phosphate dehydrogenase [NAD(+)], cytoplasmic (GPD1, P21695); Phosphatidylglycerophosphatase and protein-tyrosine phosphatase 1 (PTPMT1, Q8WUK0); 1-acyl-sn-glycerol-3-phosphate acyltransferase epsilon (AGPAT5, Q9NUQ2)

Metabolites
CDP-DG(i-12:0/i-21:0); CDP-DG(i-24:0/a-21:0); CL(i-12:0/i-21:0/i-24:0/a-21:0); Coenzyme A; Cytidine monophosphate; Cytidine triphosphate; Dihydroxyacetone phosphate; Glycerol 3-phosphate; Hydrogen Ion; Isododecanoyl-CoA; Isoheneicosanoyl-CoA; LPA(i-12:0/0:0); NAD; NADH; PA(i-12:0/i-21:0); PG(i-12:0/i-21:0); PGP(i-12:0/i-21:0); Phosphate; Pyrophosphate; Water

Reactions
1. NADH + Dihydroxyacetone phosphate + Hydrogen Ion => NAD + Glycerol 3-phosphate; enzyme: Glycerol-3-phosphate dehydrogenase [NAD(+)], cytoplasmic (GPD1)
2. Isododecanoyl-CoA + Glycerol 3-phosphate => Coenzyme A + LPA(i-12:0/0:0); enzyme: Glycerol-3-phosphate acyltransferase 1, mitochondrial (GPAM)
3. LPA(i-12:0/0:0) + Isoheneicosanoyl-CoA => Coenzyme A + PA(i-12:0/i-21:0); enzyme: 1-acyl-sn-glycerol-3-phosphate acyltransferase epsilon (AGPAT5)
4. Cytidine triphosphate + PA(i-12:0/i-21:0) => CDP-DG(i-12:0/i-21:0) + Pyrophosphate; enzyme: Phosphatidate cytidylyltransferase 2 (CDS2); EC 2.7.7.41
5. CDP-DG(i-12:0/i-21:0) + Glycerol 3-phosphate => Cytidine monophosphate + PGP(i-12:0/i-21:0); enzyme: CDP-diacylglycerol--glycerol-3-phosphate 3-phosphatidyltransferase, mitochondrial (PGS1); EC 2.7.8.5
6. Water + PGP(i-12:0/i-21:0) => Phosphate + PG(i-12:0/i-21:0); enzyme: Phosphatidylglycerophosphatase and protein-tyrosine phosphatase 1 (PTPMT1)
7. CDP-DG(i-24:0/a-21:0) + PG(i-12:0/i-21:0) => Cytidine monophosphate + CL(i-12:0/i-21:0/i-24:0/a-21:0); enzyme: Cardiolipin synthase (CRLS1)

Linked pathways
Glycolysis via Dihydroxyacetone phosphate

References
PMID 16678169, PMID 21173190, PMID 22409430, PMID 18238778, PMID 16460752, PMID 24549054, PMID 7772607, PMID 14702039, PMID 17974005